enterobacterial common antigen biosynthesis in Shigella flexneri
Subsystem of 623.0 (lanl/friendlyNets), a genome-scale metabolic model of Shigella flexneri. It holds 4 reactions and 4 genes.
The model file names no subsystems; reactions are grouped by the subsystem or pathway that their identifiers have in BiGG, VMH, KEGG or MetaCyc, so a group may be only a fragment of its pathway.

1. dTDP-4-amino-4,6-dideoxy-D-glucose acetyltransferase (rxn11409_c0), EC 2.3.1.-, 2.3.1.210
   dTDP-4-amino-4,6-dideoxy-D-galactose + Acetyl-CoA → dTDP-4-acetamido-4,6-dideoxy-D-galactose + CoA + H+  (cytosol)
   Genes: QKW73323.1

2. dTDP-N-4-acetamido-4,6-dideoxy-D-galactose transferase (rxn08023_c0), EC 2.4.1.-, 2.4.1.325
   dTDP-4-acetamido-4,6-dideoxy-D-galactose + Undecaprenyl-diphospho-N-acetylglucosamine-N-acetylmannosaminuronate ⇌ Undecaprenyl-diphospho N-acetylglucosamine-N-acetylmannosaminuronate-N-acetamido-4,6-dideoxy-D-galactose + dTDP  (cytosol)
   Genes: QKW73320.1

3. UDP-N-acetyl-D-glucosamine:undecaprenyl-phosphate N-acetyl-D-glucosamine phosphotransferase (rxn08040_c0), EC 2.7.8.33
   UDP-N-acetylglucosamine + Undecaprenylphosphate ⇌ UMP + Undecaprenyl diphospho N-acetyl-glucosamine  (cytosol)
   Genes: QKW73329.1

4. dTDP-4-amino-4,6-dideoxy-D-galactose:2-oxoglutarate aminotransferase (rxn03066_c0), EC 2.6.1.-, 2.6.1.33, 2.6.1.59
   2-Oxoglutarate + dTDP-4-amino-4,6-dideoxy-D-galactose ⇌ L-Glutamate + dTDP-4-oxo-6-deoxy-D-glucose  (cytosol)
   Genes: QKW73322.1